MGYG000316505.gff (ParkinsonLab/ChickenGIT_modeling): (-)-dehydrodiconiferyl alcohol degradation
Organism: an organism or community that the file does not name
5 reactions and 3 genes.

1. Benzaldehyde:NAD+ oxidoreductase (rxn01032_c0), EC 1.2.1.28
   H2O + NAD + Benzaldehyde ⇌ 2 H+ + NADH + Benzoate  (cytosol)
   Genes: MGYG000316505_7_53260_51785
   KEGG R01419, R01486; MetaNetX MNXR96365

2. Gentisate aldehyde:NAD+ oxidoreductase (rxn01918_c0), EC 1.2.1.29
   H2O + NAD + Gentisate aldehyde ⇌ 2 H+ + NADH + Gentisate  (cytosol)
   Genes: MGYG000316505_7_53212_51797
   KEGG R02655; MetaNetX MNXR105348

3. 4-Hydroxyphenylacetaldehyde:NAD+ oxidoreductase (rxn01943_c0), EC 1.2.1.5
   H2O + NAD + 4-Hydroxyphenylacetaldehyde ⇌ 2 H+ + NADH + 4-Hydroxyphenylacetate  (cytosol)
   Genes: MGYG000316505_7_53260_51785
   MetaNetX MNXR95004

4. 3,4-Dihydroxyphenylacetaldehyde:NAD+ oxidoreductase (rxn02364_c0), EC 1.2.1.3, 1.1.1.70
   H2O + NAD + Protocatechuatealdehyde ⇌ 2 H+ + NADH + Homoprotocatechuate  (cytosol)
   Genes: MGYG000316505_12_25449_26753 or MGYG000316505_7_53212_51797
   KEGG R03300; MetaNetX MNXR94831

5. p-cumic aldehyde:NAD+ oxidoreductase (rxn03550_c0), EC 1.2.1.29
   H2O + NAD + Cuminaldehyde ⇌ 2 H+ + NADH + p-Cumate  (cytosol)
   Genes: MGYG000316505_7_53212_51797
   KEGG R05235; MetaNetX MNXR109411

Genes: MGYG000316505_7_53260_51785, MGYG000316505_7_53212_51797, MGYG000316505_12_25449_26753